Gut microbiome atlas model msp_1456c: genome-scale metabolic model of Porphyromonas endodontalis (metagenomic species pangenome msp_1456c)
An automatically built model of a metagenomic species pangenome from the Human Gut Microbiome Atlas. It has no gene rules.

The model has 817 reactions, 921 metabolites and 0 genes. Metabolites by compartment: cytosol 815, boundary 105, extracellularC 1.
The model file names no subsystems; reactions are grouped by the subsystem or pathway that their identifiers have in BiGG, VMH, KEGG or MetaCyc, so a group may be only a fragment of its pathway.

Subsystems (reactions, genes):
- Reactions with no subsystem: 214, 0
- Transport: 106, 0
- Exchange and demand reactions: 99, 0
- Purine metabolism: 41, 0
- Pyrimidine metabolism: 23, 0
- Fatty acid biosynthesis: 19, 0
- Porphyrin and chlorophyll metabolism: 18, 0
- One carbon pool by folate: 15, 0
- Terpenoid backbone biosynthesis: 13, 0
- Aminoacyl-tRNA biosynthesis: 13, 0
- Nicotinate and nicotinamide metabolism: 11, 0
- Glycolysis / Gluconeogenesis: 11, 0
- Glycine, serine and threonine metabolism: 10, 0
- Lysine biosynthesis: 10, 0
- Cysteine and methionine metabolism: 9, 0
- Fatty Acid Degradation: 9, 0
- Alanine, aspartate and glutamate metabolism: 8, 0
- Pantothenate and CoA biosynthesis: 7, 0
- Arginine and proline metabolism: 7, 0
- Thiamine metabolism: 7, 0
- Peptidoglycan biosynthesis: 7, 0
- Drug metabolism - other enzymes: 7, 0
- Amino sugar and nucleotide sugar metabolism: 6, 0
- Riboflavin metabolism: 6, 0
- Vitamin B6 metabolism: 6, 0
- Folate biosynthesis: 6, 0
- Pentose phosphate pathway: 6, 0
- Butanoate metabolism: 6, 0
- Pyruvate metabolism: 5, 0
- Glutathione metabolism: 5, 0
- Citrate cycle (TCA cycle): 5, 0
- Lysine degradation: 5, 0
- Biotin metabolism: 5, 0
- Histidine metabolism: 5, 0
- Phenylalanine, tyrosine and tryptophan biosynthesis: 5, 0
- Primary bile acid biosynthesis: 5, 0
- Lipopolysaccharide biosynthesis: 5, 0
- Valine, leucine and isoleucine degradation: 4, 0
- Propanoate metabolism: 4, 0
- Taurine and hypotaurine metabolism: 3, 0
- D-Glutamine and D-glutamate metabolism: 3, 0
- Sulfur metabolism: 3, 0
- Fructose and mannose metabolism: 3, 0
- Glycerolipid metabolism: 3, 0
- alpha-Linolenic acid metabolism: 3, 0
- Nitrogen metabolism: 2, 0
- D-Alanine metabolism: 2, 0
- Tyrosine metabolism: 2, 0
- Methane metabolism: 2, 0
- beta-Alanine metabolism: 2, 0
- Carbon fixation in photosynthetic organisms: 2, 0
- Naphthalene degradation: 2, 0
- Arachidonic acid metabolism: 2, 0
- Glycerophospholipid metabolism: 2, 0
- Lipoic acid metabolism: 2, 0
- Chloroalkane and chloroalkene degradation: 2, 0
- Phenylalanine metabolism: 1, 0
- Galactose metabolism: 1, 0
- Streptomycin biosynthesis: 1, 0
- Tryptophan metabolism: 1, 0
- Glyoxylate and dicarboxylate metabolism: 1, 0
- Synthesis and degradation of ketone bodies: 1, 0
- L-lysine biosynthesis I: 1, 0
- D-Arginine and D-ornithine metabolism: 1, 0
- Selenocompound metabolism: 1, 0
- Biosynthesis of ansamycins: 1, 0
- Ubiquinone and other terpenoid-quinone biosynthesis: 1, 0
- Caprolactam degradation: 1, 0
- long-chain fatty acid activation: 1, 0
- N-Glycan biosynthesis: 1, 0
- S-adenosyl-L-methionine cycle I: 1, 0
- Ether lipid metabolism: 1, 0
- Glycosphingolipid biosynthesis - ganglio series: 1, 0
- UREA CYCLE: 1, 0
- Biosynthesis of unsaturated fatty acids: 1, 0
- Aminobenzoate degradation: 1, 0
- superpathway of fatty acid biosynthesis II (plant): 1, 0
- sulfide oxidation III (persulfide dioxygenase): 1, 0
- ATP biosynthesis: 1, 0
- L-leucine degradation I: 1, 0

Biomass reaction Biomass_Bacteria: 54.613 H2O + 59.98 ATP + 0.001787 NAD + 4.5e-05 NADH + 0.000335 NADPH + 0.000112 NADP + 0.000168 CoA + 0.01128 NH3 + 0.000223 FAD + 0.000223 Pyridoxal phosphate + 0.000223 S-Adenosyl-L-methionine + 0.000279 Acetyl-CoA + 0.2557 L-Glutamate + 0.000223 Heme + 0.003008 Mn2+ + 0.5953 Glycine + 0.003008 Zn2+ + 0.4991 L-Alanine + 0.2091 GTP + 0.3334 L-Lysine + 0.2342 L-Aspartate + 0.000223 GSH + 0.00376 Sulfate + 0.2874 L-Arginine + 0.1298 CTP + 0.2557 L-Glutamine + 0.2097 L-Serine + 0.000223 TPP + 0.003008 Cu2+ + 0.1493 L-Methionine + 0.1401 UTP + 0.004512 Ca2+ + 0.05523 L-Tryptophan + 0.18 L-Phenylalanine + 0.134 L-Tyrosine + 3.1e-05 Malonyl-CoA + 9.8e-05 Succinyl-CoA + 0.08899 L-Cysteine + 0.000223 Tetrahydrofolate + 0.004512 Cl- + 0.4378 L-Leucine + 0.02481 dATP + 0.03327 Putrescine + 0.0921 L-Histidine + 0.000223 5-10-Methylenetetrahydrofolate + 0.2148 L-Proline + 0.2342 L-Asparagine + 0.003008 Co2+ + 0.4119 L-Valine + 0.2465 L-Threonine + 0.000223 10-Formyltetrahydrofolate + 0.000223 Chorismate + 0.000223 Riboflavin + 0.02561 dGTP + 0.007519 Mg + 0.006744 Spermidine + 0.2823 L-Isoleucine + 0.000223 5-Methyltetrahydrofolate + 0.02561 dCTP + 0.02481 TTP + 0.000223 Siroheme + 5.5e-05 Bactoprenyl diphosphate + 0.006767 Fe2+ + 0.006767 fe3 + 0.001345 two linked disacharide tripeptide murein units (uncrosslinked, middle of chain) + 0.000605 two disacharide linked murein units, tripeptide crosslinked tetrapeptide (A2pm->D-ala) (middle of chain) + 0.005381 two linked disacharide tetrapeptide murein units (uncrosslinked, middle of chain) + 0.005448 two disacharide linked murein units, tetrapeptide corsslinked tetrapeptide (A2pm->D-ala) (middle of chain) + 0.000673 three disacharide linked murein units (tetrapeptide crosslinked tetrapeptide (A2pm->D-ala) & tetrapeptide corsslinked tetrapeptide (A2pm->D-ala)) (middle of chain) => 59.81 ADP + 58.8062 Phosphate + 0.7498 PPi + 59.81 H+ + Biomass